A KEGG organism pathway
Organism: Citrobacter sp. FDAARGOS_156 (Prokaryotes > Bacteria > Enterobacteria > Citrobacter)
Derived from the reference map by orthology, which does not show that the pathway is active here.

[Reaction sequence 1]
(1) GTP => 2,5-Diamino-6-(5-phospho-D-ribosylamino)pyrimidin-4(3H)-one. GTP + 4 H2O <=> Formate + 2,5-Diamino-6-(5-phospho-D-ribosylamino)pyrimidin-4(3H)-one + 2 Orthophosphate (R00425, EC 3.5.4.25). Catalysed by GTP cyclohydrolase II: ribA (AL515_13120).
(2) 2,5-Diamino-6-(5-phospho-D-ribosylamino)pyrimidin-4(3H)-one => 5-Amino-6-(5'-phosphoribosylamino)uracil. 2,5-Diamino-6-(5-phospho-D-ribosylamino)pyrimidin-4(3H)-one + H2O <=> 5-Amino-6-(5'-phosphoribosylamino)uracil + Ammonia (R03459, EC 3.5.4.26). Catalysed by diaminohydroxyphosphoribosylaminopyrimidine deaminase / 5-amino-6-(5-phosphoribosylamino)uracil reductase: AL515_06765.
(3) 5-Amino-6-(5'-phosphoribosylamino)uracil => 5-Amino-6-(5'-phospho-D-ribitylamino)uracil. 5-Amino-6-(5'-phospho-D-ribitylamino)uracil + NADP+ <=> 5-Amino-6-(5'-phosphoribosylamino)uracil + NADPH + H+ (R03458, EC 1.1.1.193). Catalysed by diaminohydroxyphosphoribosylaminopyrimidine deaminase / 5-amino-6-(5-phosphoribosylamino)uracil reductase: AL515_06765.
(4) 5-Amino-6-(5'-phospho-D-ribitylamino)uracil => 5-Amino-6-(1-D-ribitylamino)uracil. 5-Amino-6-(5'-phospho-D-ribitylamino)uracil + H2O <=> 5-Amino-6-(1-D-ribitylamino)uracil + Orthophosphate (R07280, EC 3.1.3.104). Catalysed by FMN hydrolase / 5-amino-6-(5-phospho-D-ribitylamino)uracil phosphatase: AL515_08825; FMN hydrolase / 5-amino-6-(5-phospho-D-ribitylamino)uracil phosphatase: AL515_01725.
(5) New starting compound: D-Ribulose 5-phosphate => L-3,4-Dihydroxybutan-2-one 4-phosphate. D-Ribulose 5-phosphate <=> L-3,4-Dihydroxybutan-2-one 4-phosphate + Formate (R07281, EC 4.1.99.12). Catalysed by 3,4-dihydroxy 2-butanone 4-phosphate synthase: ribB (AL515_19820).
(6) 5-Amino-6-(1-D-ribitylamino)uracil + L-3,4-Dihydroxybutan-2-one 4-phosphate => 6,7-Dimethyl-8-(D-ribityl)lumazine. 5-Amino-6-(1-D-ribitylamino)uracil + L-3,4-Dihydroxybutan-2-one 4-phosphate <=> 6,7-Dimethyl-8-(D-ribityl)lumazine + 2 H2O + Orthophosphate (R04457, EC 2.5.1.78). Catalysed by 6,7-dimethyl-8-ribityllumazine synthase: AL515_06770.
(7) 6,7-Dimethyl-8-(D-ribityl)lumazine => Riboflavin. 2 6,7-Dimethyl-8-(D-ribityl)lumazine <=> Riboflavin + 5-Amino-6-(1-D-ribitylamino)uracil (R00066, EC 2.5.1.9). Catalysed by riboflavin synthase: AL515_11475.
(8) Riboflavin => FMN. ATP + Riboflavin <=> ADP + FMN (R00549, EC 2.7.1.26). Catalysed by riboflavin kinase / FMN adenylyltransferase: AL515_04930.
(9) FMN => FAD. ATP + FMN <=> Diphosphate + FAD (R00161, EC 2.7.7.2). Catalysed by riboflavin kinase / FMN adenylyltransferase: AL515_04930.

[Further reactions]
FMN => Riboflavin. FMN + H2O <=> Riboflavin + Orthophosphate (R00548, EC 3.1.3.102, 3.1.3.2). Catalysed by acid phosphatase (class B): aphA (AL515_03000); FMN hydrolase / 5-amino-6-(5-phospho-D-ribitylamino)uracil phosphatase: AL515_08825; FMN hydrolase / 5-amino-6-(5-phospho-D-ribitylamino)uracil phosphatase: AL515_01725.
Riboflavin => Reduced riboflavin. Reduced riboflavin + NADP+ <=> Riboflavin + NADPH + H+ (R05707, EC 1.5.1.41). Catalysed by NAD(P)H-flavin reductase: AL515_01860.
FMN => Reduced FMN. Reduced FMN + NAD+ <=> FMN + NADH + H+ (R05705, EC 1.5.1.41). Catalysed by NAD(P)H-flavin reductase: AL515_01860.
Dimethylallyl phosphate + Reduced FMN => Prenylated FMNH2. Dimethylallyl phosphate + Reduced FMN <=> Prenylated FMNH2 + Orthophosphate (R11225, EC 2.5.1.129). Catalysed by flavin prenyltransferase: AL515_16000, AL515_18380.
FMN => Reduced FMN. Reduced FMN + NADP+ <=> FMN + NADPH + H+ (R05706, EC 1.5.1.38). Catalysed by FMN reductase: AL515_09190.
Riboflavin => Reduced riboflavin. Reduced riboflavin + NAD+ <=> Riboflavin + NADH + H+ (R09750, EC 1.5.1.41). Catalysed by NAD(P)H-flavin reductase: AL515_01860.
Dimethylallyl diphosphate => Dimethylallyl phosphate. Dimethylallyl diphosphate + H2O <=> Dimethylallyl phosphate + Orthophosphate (R12896, EC 3.6.1.-). Catalysed by ADP-ribose diphosphatase: AL515_19775; phosphatase NudJ: AL515_10385.
Prenol => Dimethylallyl phosphate. Prenol + ATP <=> Dimethylallyl phosphate + ADP (R12897, EC 2.7.1.-). Catalysed by hydroxyethylthiazole kinase: AL515_15010.

The pathway described above: Riboflavin metabolism - Citrobacter sp. FDAARGOS_156
KEGG pathway cif00740
Class: Metabolism > Metabolism of cofactors and vitamins

[Modules complete in this genome]
Riboflavin biosynthesis, plants and bacteria, GTP => riboflavin/FMN/FAD (M00125)
